1244529.3 (emmamglass/PATHGENN): Alanine, aspartate and glutamate metabolism
Organism: Campylobacter fetus subsp. testudinum Sp3
18 reactions and 21 genes.
The model file names no subsystems; reactions are grouped by the subsystem or pathway that their identifiers have in BiGG, VMH, KEGG or MetaCyc, so a group may be only a fragment of its pathway.
The model names genes by KEGG entries, such as camy:CSUIS_1635. These are probably homologs, not this organism's own genes.

1. 2-Oxosuccinamate amidohydrolase, EC 3.5.1.-, 3.5.1.3
   2-Oxosuccinamate + H2O <-> NH3 + Oxaloacetate  (cytosol)
   Genes: camy:CSUIS_1635

2. 2-oxoglutarate-glutamate aminotransferase, EC 2.6.1.1
   2-Oxoglutarate + L-Aspartate <-> L-Glutamate + Oxaloacetate  (cytosol)
   Genes: cfp:CR44_04540

3. GOGAT, EC 1.4.1.13
   NADP + 2 L-Glutamate <-> 2-Oxoglutarate + NADPH + L-Glutamine + H+  (cytosol)
   Genes: camp:CFT03427_1447 or bbay:A4V04_07485 or cfp:CR44_07340

4. Glutamate Dehydrogenase 2, EC 1.4.1.3, 1.4.1.4
   H2O + NADP + L-Glutamate <-> NADPH + NH3 + 2-Oxoglutarate + H+  (cytosol)
   Genes: camp:CFT03427_1447 or camp:CFT03427_1514 or bbay:A4V04_07485 or cfp:CR44_07340

5. 2-Oxoglutaramate amidohydrolase, EC 3.5.1.-, 3.5.1.111, 3.5.1.3
   2-Oxoglutaramate + H2O <-> NH3 + 2-Oxoglutarate  (cytosol)
   Genes: camy:CSUIS_1635

6. ALT, EC 2.6.1.2
   2-Oxoglutarate + L-Alanine <-> Pyruvate + L-Glutamate  (cytosol)
   Genes: lhk:LHK_02491

7. Glutamate-Ammonia Ligase, EC 6.3.1.2
   ATP + NH3 + L-Glutamate -> ADP + Phosphate + L-Glutamine + H+  (cytosol)
   Genes: cfp:CR44_05245

8. AS, EC 6.3.5.4
   H2O + ATP + L-Aspartate + L-Glutamine -> L-Asparagine + PPi + AMP + L-Glutamate + 2 H+  (cytosol)
   Genes: cfp:CR44_07925 or camp:CFT03427_1569

9. Glucosamine--Fructose-6-Phosphate Aminotransferase (Isomerizing), EC 2.6.1.16
   L-Glutamine + D-fructose-6-phosphate <-> L-Glutamate + D-Glucosamine phosphate  (cytosol)
   Genes: camp:CFT03427_0590

10. (S)-1-Pyrroline-5-Carboxylate:Nadp+ Oxidoreductase, EC 1.5.1.12
   2 H2O + NADP + 1-Pyrroline-5-carboxylate <-> NADPH + L-Glutamate + H+  (cytosol)
   Genes: camp:CFT03427_1218

11. 1-Pyrroline-5-Carboxylate Dehydrogenase, EC 1.5.1.12
   2 H2O + NAD + 1-Pyrroline-5-carboxylate <-> NADH + L-Glutamate + H+  (cytosol)
   Genes: camp:CFT03427_1218

12. ASNN, EC 3.5.1.1, 3.5.1.38
   H2O + L-Asparagine -> NH3 + L-Aspartate  (cytosol)
   Genes: camp:CFT03427_1004

13. L-Aspartate ammonia-lyase, EC 3.5.1.38, 4.3.1.1
   L-Aspartate <-> NH3 + Fumarate  (cytosol)
   Genes: camp:CFT03427_1595

14. 2-(Nomega-L-arginino)succinate arginine-lyase (fumarate-forming), EC 4.3.2.1
   L-Argininosuccinate <-> L-Arginine + Fumarate  (cytosol)
   Genes: camp:CFT03427_1269

15. ARGSS, EC 6.3.4.5
   Citrulline + ATP + L-Aspartate -> PPi + AMP + 2 H+ + L-Argininosuccinate  (cytosol)
   Genes: cfp:CR44_04265

16. GLUN, EC 3.5.1.2, 3.5.1.38, 6.3.5.4
   H2O + L-Glutamine -> NH3 + L-Glutamate  (cytosol)
   Genes: camp:CFT03427_0383 or camp:CFT03427_0326 or haxi:HAALTHF_04080n or ctc:CTC_01706

17. Succinate-Semialdehyde Dehydrogenase (Nad(P)+), EC 1.2.1.16, 1.2.1.79
   4-Oxobutanoate + H2O + NADP <-> NADPH + Succinate + 2 H+  (cytosol)
   Genes: cfp:CR44_04625

18. Succinate-semialdehyde dehydrogenase, EC 1.2.1.16, 1.2.1.24
   H2O + NAD + 4-Oxobutanoate <-> NADH + Succinate + 2 H+  (cytosol)
   Genes: cfp:CR44_04625